KBase model GCF_000281175.1: Amino sugar and nucleotide sugar metabolism
Organism: Caldilinea aerophila DSM 14535 = NBRC 104270
13 reactions and 21 genes.
The model file names no subsystems; reactions are grouped by the subsystem or pathway that their identifiers have in BiGG, VMH, KEGG or MetaCyc, so a group may be only a fragment of its pathway.

reaction | equation | compartment | EC | gene rule | PMID
N-Acetyl-D-glucosamine-6-phosphate amidohydrolase | H2O + N-Acetyl-D-glucosamine 6-phosphate <-> Acetate + D-Glucosamine phosphate | cytosol | 3.5.1.25 | CLDAP_RS17965 | -
D-glucosamine-6-phosphate aminohydrolase (ketol isomerizing) | H2O + D-Glucosamine phosphate -> NH3 + D-fructose-6-phosphate | cytosol | 3.5.99.6 | CLDAP_RS11655 and CLDAP_RS17970 | -
D-Glucosamine 1-phosphate 1,6-phosphomutase | D-Glucosamine1-phosphate <-> D-Glucosamine phosphate | cytosol | 5.4.2.10 | CLDAP_RS07235 | -
N-Acetyl-D-glucosamine 6-phosphate 2-epimerase | N-Acetyl-D-glucosamine 6-phosphate <-> N-Acetylmannosamine 6-phosphate | cytosol | 5.1.3.9 | CLDAP_RS01560 | -
UDP-6-sulfo-6-deoxyglucose sulfohydrolase | UDP-glucose + Sulfite <-> H2O + UDP-6-sulfoquinovose | cytosol | 3.13.1.1 | CLDAP_RS07300 | -
UDP-N-acetylmuramate:NADP+ oxidoreductase | NADP + UDP-MurNAc <-> NADPH + H+ + UDP-N-acetylglucosamine enolpyruvate | cytosol | 1.1.1.158, 1.3.1.98 | CLDAP_RS18995 | -
Phosphoenolpyruvate:UDP-N-acetyl-D-glucosamine 1-carboxyvinyl-transferase | UDP-N-acetylglucosamine + Phosphoenolpyruvate <-> Phosphate + UDP-N-acetylglucosamine enolpyruvate | cytosol | 2.5.1.7 | CLDAP_RS00870 | -
chitobiose N-acetylglucosaminohydrolase | H2O + Chitobiose -> 2 N-Acetyl-D-glucosamine | cytosol | 3.2.1.52 | CLDAP_RS03945 and CLDAP_RS12640 and CLDAP_RS14705 and CLDAP_RS03790 | -
Acetyl-CoA:D-glucosamine-1-phosphate N-acetyltransferase | Acetyl-CoA + D-Glucosamine1-phosphate -> CoA + H+ + N-Acetyl-D-glucosamine1-phosphate | cytosol | 2.3.1.157 | CLDAP_RS06670 | -
UTP:N-acetyl-alpha-D-glucosamine-1-phosphate uridylyltransferase | UTP + N-Acetyl-D-glucosamine1-phosphate <-> PPi + UDP-N-acetylglucosamine | cytosol | 2.7.7.23 | CLDAP_RS06670 | -
UDP-N-acetyl-D-glucosamine 2-epimerase | H2O + UDP-N-acetylglucosamine -> UDP + N-Acetyl-D-mannosamine | cytosol | 3.2.1.183, 5.1.3.14 | CLDAP_RS18070 | -
UDP-N-acetyl-D-glucosamine 4-epimerase | UDP-N-acetylglucosamine <-> UDP-N-acetyl-D-galactosamine | cytosol | 5.1.3.2, 5.1.3.7 | CLDAP_RS03105 and CLDAP_RS05290 and CLDAP_RS05300 and CLDAP_RS19825 and CLDAP_RS00205 and CLDAP_RS19550 and CLDAP_RS10270 | -
UDP-N-acetyl-D-glucosamine 2-epimerase | UDP-N-acetylglucosamine <-> UDP-N-acetyl-D-mannosamine | cytosol | 5.1.3.14 | CLDAP_RS18070 | -

Genes: CLDAP_RS18070, CLDAP_RS03105, CLDAP_RS05290, CLDAP_RS05300, CLDAP_RS19825, CLDAP_RS00205, CLDAP_RS19550, CLDAP_RS10270, CLDAP_RS17965, CLDAP_RS11655, CLDAP_RS17970, CLDAP_RS01560, CLDAP_RS07300, CLDAP_RS18995, CLDAP_RS00870, CLDAP_RS03945, CLDAP_RS12640, CLDAP_RS14705, CLDAP_RS03790, CLDAP_RS06670, CLDAP_RS07235